A KEGG organism pathway
Organism: Brucella suis VBI22 (Prokaryotes > Bacteria > Alphaproteobacteria > Brucella)
The steps and any description are KEGG's general ones. This genome's genes are matched to them by orthology.

## Reaction sequence 1 (genes listed for only part of it)
1) D-Galactose <=> alpha-D-Galactose (R10619, EC 5.1.3.3). Catalysed by aldose 1-epimerase: galM (BSVBI22_A0853).
2) alpha-D-Galactose => alpha-D-Galactose 1-phosphate. Reaction R01092. No gene is listed for this step.
3) alpha-D-Galactose 1-phosphate + UDP-glucose <=> UDP-alpha-D-galactose + D-Glucose 1-phosphate. Reaction R00955. No gene is listed for this step.
4) UDP-alpha-D-galactose <=> UDP-glucose. UDP-glucose <=> UDP-alpha-D-galactose (R00291, EC 5.1.3.2). Catalysed by UDP-glucose 4-epimerase: galE-1 (BSVBI22_A1062).

## Further reactions
* 2-Dehydro-3-deoxy-D-galactonate => 2-Dehydro-3-deoxy-6-phospho-D-galactonate. ATP + 2-Dehydro-3-deoxy-D-galactonate <=> ADP + 2-Dehydro-3-deoxy-6-phospho-D-galactonate (R03387, EC 2.7.1.58). Catalysed by 2-dehydro-3-deoxygalactonokinase: dgoK (BSVBI22_B0930).
* 2-Dehydro-3-deoxy-6-phospho-D-galactonate => D-Glyceraldehyde 3-phosphate. 2-Dehydro-3-deoxy-6-phospho-D-galactonate <=> Pyruvate + D-Glyceraldehyde 3-phosphate (R01064, EC 4.1.2.21). Catalysed by 2-dehydro-3-deoxyphosphogalactonate aldolase: BSVBI22_B0929.
* D-Galactose => D-Galactono-1,4-lactone. D-Galactose + NAD+ <=> D-Galactono-1,4-lactone + NADH + H+ (R01094, EC 1.1.1.48). Catalysed by D-galactose 1-dehydrogenase: BSVBI22_B0932.
* D-Galactose => D-Galactono-1,4-lactone. D-Galactose + NADP+ <=> D-Galactono-1,4-lactone + NADPH + H+ (R01097, EC 1.1.1.48). Catalysed by D-galactose 1-dehydrogenase: BSVBI22_B0932.
* alpha-D-Glucose <=> alpha-D-Glucose 6-phosphate. ATP + alpha-D-Glucose <=> ADP + alpha-D-Glucose 6-phosphate (R01786, EC 2.7.1.2). Catalysed by glucokinase: glk (BSVBI22_B1040).
* D-Glucose 1-phosphate <=> UDP-glucose. UTP + D-Glucose 1-phosphate <=> Diphosphate + UDP-glucose (R00289, EC 2.7.7.9). Catalysed by UTP--glucose-1-phosphate uridylyltransferase: galU (BSVBI22_B0071).
* D-Glucose 1-phosphate <=> alpha-D-Glucose 6-phosphate (R00959, EC 5.4.2.2). Catalysed by phosphoglucomutase: pgm (BSVBI22_A0058).

Name of this pathway: Galactose metabolism - Brucella suis VBI22
KEGG pathway bsv00052
Class: Metabolism > Carbohydrate metabolism
